# De Novo Triacylglycerol Biosynthesis TG(i-21:0/14:0/17:0) (SMP0104004, PW105044)

Organism: Mus musculus
Category: Metabolite Pathway / Metabolic
Propagated by homology from SMP0040801

## Summary
A triglyceride (TG, triacylglycerol, TAG, or triacylglyceride) is an ester derived from glycerol and three fatty acids. Triglycerides are the main constituents of body fat in humans and other animals, as well as vegetable fat. They are also present in the blood to enable the bidirectional transference of adipose fat and blood glucose from the liver, and are a major component of human skin oils (Wikipedia). De novo biosynthesis of triglycerides is also known as the phosphatidic acid pathway, and it is mainly associated with the liver and adipose tissue. All membrane-localized enzymes are coloured dark green in the image. First, dihydroxyacetone phosphate (or glycerone phosphate) from glycolysis is used by the cytosolic enzyme glycerol-3-phosphate dehydrogenase [NAD(+)] to synthesize sn-glycerol 3-phosphate. Second, the mitochondrial outer membrane enzyme glycerol-3-phosphate acyltransferase esterifies an acyl-group to the sn-1 position of sn-glycerol 3-phosphate to form 1-acyl-sn-glycerol 3-phosphate (lysophosphatidic acid or LPA). The next three steps are localized to the endoplasmic reticulum membrane. The enzyme 1-acyl-sn-glycerol-3-phosphate acyltransferase converts LPA into phosphatidic acid (1,2-diacyl-sn-glycerol 3-phosphate) by esterifying an acyl-group to the sn-2 position of the glycerol backbone. Next, magnesium-dependent phosphatidate phosphatase catalyzes the conversion of phosphatidic acid into diacylglycerol. Last, the enzyme diacylglycerol O-acyltransferase synthesizes triacylglycerol from diacylglycerol and a fatty acyl-CoA.

## Proteins
Diacylglycerol O-acyltransferase 1 (Dgat1, Q9Z2A7); Glycerol-3-phosphate acyltransferase 1, mitochondrial (Gpam, Q61586); Phosphatidate phosphatase LPIN1 (Lpin1, Q91ZP3); 1-acyl-sn-glycerol-3-phosphate acyltransferase beta (Agpat2, Q8K3K7); Glycerol-3-phosphate dehydrogenase [NAD(+)], cytoplasmic (Gpd1, P13707)

## Metabolites
Coenzyme A; DG(i-21:0/14:0/0:0); Dihydroxyacetone phosphate; Glycerol 3-phosphate; Heptadecanoyl-CoA; Hydrogen Ion; Isoheneicosanoyl-CoA; LPA(i-21:0/0:0); NAD; NADH; PA(i-21:0/14:0); Phosphate; TG(i-21:0/14:0/17:0); Tetradecanoyl-CoA; Water

## Reactions and transport
1. NADH + Dihydroxyacetone phosphate + Hydrogen Ion => NAD + Glycerol 3-phosphate; catalysed by Glycerol-3-phosphate dehydrogenase [NAD(+)], cytoplasmic (Gpd1)
2. Isoheneicosanoyl-CoA + Glycerol 3-phosphate => Coenzyme A + LPA(i-21:0/0:0); catalysed by Glycerol-3-phosphate acyltransferase 1, mitochondrial (Gpam)
3. Transport: LPA(i-21:0/0:0) [Mitochondrial Outer Membrane] => LPA(i-21:0/0:0) [Endoplasmic Reticulum Membrane]
4. LPA(i-21:0/0:0) + Tetradecanoyl-CoA => Coenzyme A + PA(i-21:0/14:0); catalysed by 1-acyl-sn-glycerol-3-phosphate acyltransferase beta (Agpat2)
5. Water + PA(i-21:0/14:0) => DG(i-21:0/14:0/0:0) + Phosphate; catalysed by Phosphatidate phosphatase LPIN1 (Lpin1)
6. DG(i-21:0/14:0/0:0) + Heptadecanoyl-CoA => Coenzyme A + TG(i-21:0/14:0/17:0); catalysed by Diacylglycerol O-acyltransferase 1 (Dgat1)

## Linked pathways
Glycolysis via Dihydroxyacetone phosphate

## References
PMID 8944226, PMID 3027100, PMID 3755721, PMID 3015943, PMID 11792863, PMID 11138012, PMID 16141072